515621.3 (emmamglass/PATHGENN): Terpenoid backbone biosynthesis
Organism: Clostridium botulinum Ba4 str. 657
13 reactions and 12 genes.
The model file names no subsystems; reactions are grouped by the subsystem or pathway that their identifiers have in BiGG, VMH, KEGG or MetaCyc, so a group may be only a fragment of its pathway.
Identifiers like cbi:CLJ_B2651 are KEGG genes, often of other species, which seem to stand in for this genome's matching genes.

1. 1-Deoxy-D-xylulose-5-phosphate isomeroreductase (rxn19646_c), EC 1.1.1.267
   2-C-methyl-D-erythritol4-phosphate + NADP ⇌ 1-deoxy-D-xylulose5-phosphate + NADPH + H+  (cytosol)
   Genes: cbi:CLJ_B2651

2. CTP: 2-C-Methyl-D-erythritol 4-phosphate cytidylyltransferase (rxn03907_c), EC 2.7.7.60
   2-C-methyl-D-erythritol4-phosphate + CTP → 4--cytidine5-diphospho-2-C-methyl-D-erythritol + PPi  (cytosol)

3. Cdp-Me Kinase (rxn27525_c), EC 2.7.1.148
   4--cytidine5-diphospho-2-C-methyl-D-erythritol + ATP ⇌ 2-phospho-4--cytidine5-diphospho-2-C-methyl-D-erythritol + ADP + H+  (cytosol)
   Genes: cby:CLM_0164

4. 2-Phospho-4-(Cytidine 5'-Diphospho)-2-C-Methyl-D-Erythritol Cmp-Lyase (Cyclizing) (rxn03910_c), EC 4.6.1.12
   2-phospho-4--cytidine5-diphospho-2-C-methyl-D-erythritol → 2-C-methyl-D-erythritol2-4-cyclodiphosphate + CMP  (cytosol)

5. (E)-4-hydroxy-3-methylbut-2-en-1-yl-diphosphate:oxidized ferredoxin (rxn32619_c), EC 1.17.7.1
   2-C-methyl-D-erythritol2-4-cyclodiphosphate + 2 H+ + 2 Reducedferredoxin ⇌ 1-Hydroxy-2-methyl-2-butenyl 4-diphosphate + H2O + 2 Oxidizedferredoxin  (cytosol)
   Genes: cbi:CLJ_B2649

6. (E)-4-hydroxy-3-methylbut-2-en-1-yl diphosphate reductase (rxn26481_c), EC 1.17.1.2
   NADH + H+ + 1-Hydroxy-2-methyl-2-butenyl 4-diphosphate → DMAPP + H2O + NAD  (cytosol)
   Genes: tfr:BR63_04245 or ccoh:SAMEA4530647_1133 or asf:SFBM_0636

7. (2E,6E)-farnesyl diphosphate synthetase (rxn38135_c), EC 2.5.1.1
   Isopentenyldiphosphate + DMAPP → PPi + H+ + Geranyldiphosphate  (cytosol)
   Genes: cbi:CLJ_B2070

8. (2E,6E)-farnesyl diphosphate synthase (rxn38104_c), EC 2.5.1.10
   Geranyldiphosphate + Isopentenyldiphosphate → PPi + H+ + Farnesyldiphosphate  (cytosol)
   Genes: cbi:CLJ_B2070

9. Heppp Synthase (rxn29019_c), EC 2.5.1.30
   Farnesyldiphosphate + 4 Isopentenyldiphosphate → all-trans-Heptaprenyl diphosphate + 4 PPi + 4 H+  (cytosol)
   Genes: sth:STH903 or cba:CLB_0418

10. Trans,Trans-Farnesyl-Diphosphate:Isopentenyl-Diphosphate Farnesyltranstransferase (rxn38099_c), EC 2.5.1.29
   Isopentenyldiphosphate + Farnesyldiphosphate → PPi + H+ + Geranylgeranyl diphosphate  (cytosol)
   Genes: cbi:CLJ_B2070

11. (E)-4-hydroxy-3-methylbut-2-en-1-yl diphosphate reductase (rxn19956_c), EC 1.17.1.2
   NADPH + H+ + 1-Hydroxy-2-methyl-2-butenyl 4-diphosphate → Isopentenyldiphosphate + H2O + NADP  (cytosol)
   Genes: tfr:BR63_04245 or ccoh:SAMEA4530647_1133 or asf:SFBM_0636

12. Di-Trans,Poly-Cis-Decaprenyl-Diphosphate:Isopentenyl-Diphosphate (rxn32376_c), EC 2.5.1.31
   trans,trans,cis-Geranylgeranyl diphosphate + 7 Isopentenyldiphosphate → 7 PPi + 7 H+ + Bactoprenyl diphosphate  (cytosol)
   Genes: cbi:CLJ_B1442 or cbi:CLJ_B2655

13. 2-C-methyl-D-erythritol 2,4-cyclodiphosphate synthase (rxn28646_c), EC 4.6.1.12
   CMP + 2-C-methyl-D-erythritol2-4-cyclodiphosphate → 2-phospho-4--cytidine5-diphospho-2-C-methyl-D-erythritol  (cytosol)
   Genes: cbi:CLJ_B0100